Purine metabolism in Anaeromyxobacter dehalogenans 2CP-1
Subsystem of KBase model GCF_000022145.1, a genome-scale metabolic model of Anaeromyxobacter dehalogenans 2CP-1. It holds 47 reactions and 39 genes.
The model file names no subsystems; reactions are grouped by the subsystem or pathway that their identifiers have in BiGG, VMH, KEGG or MetaCyc, so a group may be only a fragment of its pathway.

1. ATP:AMP phosphotransferase (rxn00097_c0), EC 2.7.4.3
   ATP + AMP + H+ <=> 2 ADP  (cytosol)
   Genes: A2CP1_RS10240

2. 1-(5-Phospho-D-ribosyl)-5-amino-4-imidazolecarboxylate carboxy-lyase (rxn02938_c0), EC 4.1.1.21
   H+ + 5'-Phosphoribosyl-4-carboxy-5-aminoimidazole => CO2 + AIR  (cytosol)
   Genes: A2CP1_RS07480 or A2CP1_RS07480

3. 2-(Formamido)-N1-(5-phosphoribosyl)acetamidine cyclo-ligase (ADP-forming) (rxn02937_c0), EC 6.3.3.1
   ATP + 5'-Phosphoribosylformylglycinamidine <=> ADP + Phosphate + H+ + AIR  (cytosol)
   Genes: A2CP1_RS13605

4. rxn04457 (rxn04457_c0)
   5-Hydroxy-2-oxo-4-ureido-2,5-dihydro-1H-imidazole-5-carboxylate => CO2 + (R)-Allantoin  (cytosol)

5. ATP:deoxyguanosine 5'-phosphotransferase (rxn01444_c0), EC 2.7.1.113
   ATP + Deoxyguanosine <=> ADP + H+ + dGMP  (cytosol)
   Genes: A2CP1_RS19270

6. ATP:(d)GMP phosphotransferase (rxn01509_c0), EC 2.7.4.12, 2.7.4.8
   ATP + H+ + dGMP <=> ADP + dGDP  (cytosol)
   Genes: A2CP1_RS14055

7. ATP:dGDP phosphotransferase (rxn01353_c0), EC 2.7.4.6
   ATP + dGDP <=> ADP + dGTP  (cytosol)
   Genes: A2CP1_RS11655

8. 5-phosphoribosylamine:diphosphate phospho-alpha-D-ribosyltransferase (glutamate-amidating) (rxn00790_c0), EC 2.4.2.14
   H2O + L-Glutamine + PRPP => PPi + L-Glutamate + H+ + 5-Phosphoribosylamine  (cytosol)
   Genes: A2CP1_RS21945

9. 5-Phospho-D-ribosylamine:glycine ligase (ADP-forming) (rxn02895_c0), EC 6.3.4.13
   ATP + Glycine + 5-Phosphoribosylamine => ADP + Phosphate + H+ + GAR  (cytosol)
   Genes: A2CP1_RS07475

10. 10-Formyltetrahydrofolate:5'-phosphoribosylglycinamide formyltransferase (rxn03004_c0), EC 2.1.2.2
   10-Formyltetrahydrofolate + GAR <=> H+ + Tetrahydrofolate + N-Formyl-GAR  (cytosol)
   Genes: A2CP1_RS13610

11. 10-Formyltetrahydrofolate:5'-phosphoribosyl-5-amino-4-imidazolecarboxamide formyltransferase (rxn03137_c0), EC 2.1.2.3
   10-Formyltetrahydrofolate + AICAR <=> Tetrahydrofolate + FAICAR  (cytosol)
   Genes: A2CP1_RS07470

12. IMP 1,2-hydrolase (decyclizing) (rxn00832_c0), EC 2.1.2.3, 3.5.4.10
   H2O + IMP <=> FAICAR  (cytosol)
   Genes: A2CP1_RS07470

13. 5'-Phosphoribosylformylglycinamide:L-glutamine amido-ligase (ADP-forming) (rxn03084_c0), EC 6.3.5.3
   H2O + ATP + L-Glutamine + N-Formyl-GAR => ADP + Phosphate + L-Glutamate + H+ + 5'-Phosphoribosylformylglycinamidine  (cytosol)
   Genes: A2CP1_RS21985 and A2CP1_RS20060 and A2CP1_RS20055

14. ATP:GDP phosphotransferase (rxn00237_c0), EC 2.7.4.6
   ATP + GDP <=> ADP + GTP  (cytosol)
   Genes: A2CP1_RS11655

15. P1,P4-bis(5'-adenosyl)-tetraphosphate nucleotidebisphosphohydrolase (rxn00095_c0), EC 3.6.1.41
   H2O + AppppA => 2 ADP  (cytosol)
   Genes: A2CP1_RS14590

16. guanosine:phosphate alpha-D-ribosyltransferase (rxn01548_c0), EC 2.4.2.1, 2.4.2.15
   Phosphate + Guanosine <=> Guanine + Ribose 1-phosphate  (cytosol)
   Genes: A2CP1_RS03250

17. GMP:diphosphate 5-phospho-alpha-D-ribosyltransferase (rxn00915_c0), EC 2.4.2.22, 2.4.2.7, 2.4.2.8
   PRPP + Guanine => PPi + H+ + GMP  (cytosol)
   Genes: A2CP1_RS00730 or (A2CP1_RS05315 and A2CP1_RS02225)

18. ATP:GMP phosphotransferase (rxn00239_c0), EC 2.7.4.8
   ATP + H+ + GMP <=> ADP + GDP  (cytosol)
   Genes: A2CP1_RS14055

19. Deoxyguanosine:orthophosphate ribosyltransferase (rxn01446_c0), EC 2.4.2.1, 2.4.2.4
   Phosphate + Deoxyguanosine <=> Guanine + deoxyribose-1-phosphate  (cytosol)
   Genes: A2CP1_RS03250

20. Deoxyadenosine:orthophosphate ribosyltransferase (rxn01859_c0), EC 2.4.2.1
   Phosphate + Deoxyadenosine <=> Adenine + deoxyribose-1-phosphate  (cytosol)
   Genes: A2CP1_RS03250

21. AMP:diphosphate phospho-D-ribosyltransferase (rxn00139_c0), EC 2.4.2.7, 2.4.2.8
   PRPP + Adenine => PPi + AMP + H+  (cytosol)
   Genes: A2CP1_RS03985

22. Adenosine:phosphate alpha-D-ribosyltransferase (rxn01138_c0), EC 2.4.2.1
   Phosphate + Adenosine <=> Adenine + Ribose 1-phosphate  (cytosol)
   Genes: A2CP1_RS03250

23. inosine:phosphate alpha-D-ribosyltransferase (rxn01358_c0), EC 2.4.2.1, 2.4.2.15
   Phosphate + Inosine <=> HYXN + Ribose 1-phosphate  (cytosol)
   Genes: A2CP1_RS03250

24. IMP:diphosphate phospho-D-ribosyltransferase (rxn00836_c0), EC 2.4.2.8
   PRPP + HYXN => PPi + H+ + IMP  (cytosol)
   Genes: A2CP1_RS00730

25. IMP:L-aspartate ligase (GDP-forming) (rxn00838_c0), EC 6.3.4.4
   GTP + L-Aspartate + IMP => Phosphate + GDP + 2 H+ + Adenylosuccinate  (cytosol)
   Genes: A2CP1_RS13555

26. N6-(1,2-dicarboxyethyl)AMP AMP-lyase (fumarate-forming) (rxn00800_c0), EC 4.3.2.2
   Adenylosuccinate <=> AMP + Fumarate  (cytosol)
   Genes: A2CP1_RS06180

27. 1-(5'-Phosphoribosyl)-5-amino-4-(N-succinocarboxamide)-imidazole AMP-lyase (rxn03136_c0), EC 4.3.2.2
   SAICAR <=> H+ + Fumarate + AICAR  (cytosol)
   Genes: A2CP1_RS06180

28. IMP:NAD+ oxidoreductase (rxn00834_c0), EC 1.1.1.205
   H2O + NAD + IMP <=> NADH + H+ + XMP  (cytosol)
   Genes: A2CP1_RS16760 and A2CP1_RS17070 and A2CP1_RS08110

29. Xanthosine-5'-phosphate:ammonia ligase (AMP-forming) (rxn00916_c0), EC 6.3.4.1, 6.3.5.2
   ATP + NH3 + XMP => PPi + AMP + 3 H+ + GMP  (cytosol)

30. hypoxanthine:NAD+ oxidoreductase (rxn01297_c0), EC 1.17.1.4
   H2O + NAD + HYXN <=> NADH + H+ + XAN  (cytosol)
   Genes: A2CP1_RS01805

31. xanthine:NAD+ oxidoreductase (rxn01522_c0), EC 1.1.1.204, 1.17.1.4
   H2O + NAD + XAN => NADH + H+ + Urate  (cytosol)
   Genes: A2CP1_RS01805

32. XMP:pyrophosphate phosphoribosyltransferase (rxn01544_c0), EC 2.4.2.22, 2.4.2.8
   PRPP + XAN => PPi + H+ + XMP  (cytosol)
   Genes: A2CP1_RS00730 or (A2CP1_RS02225 and A2CP1_RS05315)

33. Xanthosine:orthophosphate ribosyltransferase (rxn01649_c0), EC 2.4.2.-, 2.4.2.1
   Phosphate + Xanthosine <=> XAN + Ribose 1-phosphate  (cytosol)
   Genes: A2CP1_RS03250

34. Deoxyinosine:orthophosphate ribosyltransferase (rxn01985_c0), EC 2.4.2.1, 2.4.2.4
   Phosphate + Deoxyinosine <=> HYXN + deoxyribose-1-phosphate  (cytosol)
   Genes: A2CP1_RS03250

35. 1-(5-Phosphoribosyl)-5-amino-4-carboxyimidazole:L-aspartate ligase (ADP-forming) (rxn03147_c0), EC 6.3.2.6
   ATP + L-Aspartate + 5'-Phosphoribosyl-4-carboxy-5-aminoimidazole => ADP + Phosphate + H+ + SAICAR  (cytosol)
   Genes: A2CP1_RS06195

36. ATP:IDP phosphotransferase (rxn00515_c0), EC 2.7.4.6
   ATP + IDP <=> ADP + ITP  (cytosol)
   Genes: A2CP1_RS11655

37. ADPribose ribophosphohydrolase (rxn00775_c0), EC 3.6.1.-, 3.6.1.13, 3.6.1.21
   H2O + ADPribose => AMP + 2 H+ + ribose-5-phosphate  (cytosol)
   Genes: A2CP1_RS06250

38. ATP:deoxyadenosine 5'-phosphotransferase (rxn01508_c0), EC 2.7.1.76
   ATP + Deoxyadenosine <=> ADP + H+ + dAMP  (cytosol)
   Genes: A2CP1_RS19270

39. ATP:dAMP phosphotransferase (rxn01127_c0), EC 2.7.4.11, 2.7.4.3
   ATP + H+ + dAMP <=> ADP + dADP  (cytosol)
   Genes: A2CP1_RS10240

40. ATP:dADP phosphotransferase (rxn00839_c0), EC 2.7.4.6
   ATP + dADP <=> ADP + dATP  (cytosol)
   Genes: A2CP1_RS11655

41. ATP:sulfate adenylyltransferase (rxn00379_c0), EC 2.7.7.4
   ATP + Sulfate <=> PPi + APS  (cytosol)
   Genes: A2CP1_RS11070 or A2CP1_RS11065

42. ATP:adenylylsulfate 3'-phosphotransferase (rxn00361_c0), EC 2.7.1.25
   ATP + APS <=> ADP + 3-phosphoadenylylsulfate + H+  (cytosol)
   Genes: A2CP1_RS04085 and A2CP1_RS12155

43. ATP:GTP 3'-diphosphotransferase (rxn00303_c0), EC 2.7.6.5
   ATP + GTP <=> AMP + 2 H+ + Guanosine 5'-triphosphate,3'-diphosphate  (cytosol)
   Genes: A2CP1_RS07035 or A2CP1_RS20275

44. ATP diphosphate-lyase (cyclizing; 3',5'-cyclic-AMP-forming) (rxn00065_c0), EC 4.6.1.1
   ATP => PPi + H+ + cAMP  (cytosol)
   Genes: (A2CP1_RS22800 and A2CP1_RS16350 and A2CP1_RS04670 and A2CP1_RS15050) or (A2CP1_RS22800 and A2CP1_RS16350 and A2CP1_RS04670 and A2CP1_RS15050)

45. Deoxyadenosine aminohydrolase (rxn01858_c0), EC 3.5.4.4
   H2O + H+ + Deoxyadenosine => NH3 + Deoxyinosine  (cytosol)
   Genes: A2CP1_RS13640 and A2CP1_RS00585

46. Adenosine aminohydrolase (rxn01137_c0), EC 3.5.4.4
   H2O + H+ + Adenosine => NH3 + Inosine  (cytosol)
   Genes: A2CP1_RS13640 and A2CP1_RS00585

47. 2'-Deoxyguanosine 5'-triphosphate:oxydized-thioredoxin 2'-oxidoreductase (rxn05234_c0), EC 1.17.4.2
   GTP + trdrd => H2O + dGTP + trdox  (cytosol)

Genes: A2CP1_RS00730, A2CP1_RS03250, A2CP1_RS06180, A2CP1_RS01805, A2CP1_RS04085, A2CP1_RS12155, A2CP1_RS10240, A2CP1_RS07480, A2CP1_RS19270, A2CP1_RS03985, A2CP1_RS21945, A2CP1_RS11655, A2CP1_RS13555, A2CP1_RS14590, A2CP1_RS14055, A2CP1_RS05315, A2CP1_RS02225, A2CP1_RS06195, A2CP1_RS07470, A2CP1_RS06250, A2CP1_RS07475, A2CP1_RS11070, A2CP1_RS11065, A2CP1_RS07035, A2CP1_RS20275, A2CP1_RS22800, A2CP1_RS16350, A2CP1_RS04670, A2CP1_RS15050, A2CP1_RS13605, A2CP1_RS16760, A2CP1_RS17070, A2CP1_RS08110, A2CP1_RS21985, A2CP1_RS20060, A2CP1_RS20055, A2CP1_RS13610, A2CP1_RS13640, A2CP1_RS00585